Pantothenate and CoA biosynthesis in Sneathia sanguinegens
Subsystem of 40543.27 (emmamglass/ProbioticsAndWomensHealth), a genome-scale metabolic model of Sneathia sanguinegens. It holds 7 reactions and 5 genes.
The model file names no subsystems; reactions are grouped by the subsystem or pathway that their identifiers have in BiGG, VMH, KEGG or MetaCyc, so a group may be only a fragment of its pathway.
The model names genes by KEGG entries, such as sns:VC03_04070. These are probably homologs, not this organism's own genes.

1. (R)-Pantoate:NADP+ 2-oxidoreductase (rxn37906_c), EC 1.1.1.169
   Pantoate + NADP ⇌ 2-Dehydropantoate + NADPH + H+  (cytosol)
   Genes: sns:VC03_04070

2. CoA:apo-[acyl-carrier-protein] pantetheinephosphotransferase (rxn06023_c), EC 2.7.8.-, 2.7.8.7
   apo-ACP + CoA ⇌ Adenosine 3-5-bisphosphate + ACP  (cytosol)
   Genes: sns:VC03_06170

3. ATP:pantothenate 4'-phosphotransferase (rxn12510_c), EC 2.7.1.33
   ATP + PAN ⇌ ADP + H+ + 4-phosphopantothenate  (cytosol)

4. (R)-4'-Phosphopantothenate:L-Cysteine Ligase (rxn09177_c), EC 6.3.2.5
   4-phosphopantothenate + CTP + L-Cysteine → PPi + CMP + 2 H+ + (R)-4'-Phosphopantothenoyl-L-cysteine  (cytosol)
   Genes: sns:VC03_01180

5. N-[(R)-4'-Phosphopantothenoyl]-L-cysteine carboxy-lyase (rxn02341_c), EC 4.1.1.36
   (R)-4'-Phosphopantothenoyl-L-cysteine + H+ → CO2 + Phosphopantetheine  (cytosol)
   Genes: sns:VC03_01180

6. Pantetheine-Phosphate Adenylyltransferase (rxn32643_c), EC 2.7.7.3
   Phosphopantetheine + ATP → Dephospho-CoA + PPi  (cytosol)
   Genes: sns:VC03_03885

7. Dephospho-Coa Kinase (rxn33067_c), EC 2.7.1.24
   ATP + Dephospho-CoA → ADP + CoA + H+  (cytosol)
   Genes: sns:VC03_06260